One subsystem of AGORA2 Actinomyces sp ICM39, a genome-scale metabolic model of Actinomyces sp ICM39, version 2.01: 11 reactions and 10 genes.

1. NAD Kinase, EC 2.7.1.23
   ATP + NAD+ => ADP + H+ + NADP+  (cytosol)
   Genes: HMPREF1137_RS03780
   Rhea 18632; KEGG R00104; MetaNetX MNXR101882

2. NAD kinase (dTTP), EC 2.7.1.23
   dTTP + NAD+ => dTDP + H+ + NADP+  (cytosol)
   Genes: HMPREF1137_RS03780
   MetaNetX MNXR94325

3. Purine-Nucleoside Phosphorylase, EC 2.4.2.-, 2.4.2.1
   phosphate + N-Ribosylnicotinamide <=> H+ + Nicotinamide + alpha-D-Ribose 1-phosphate  (cytosol)
   Genes: HMPREF1137_RS06700 or HMPREF1137_RS04995
   KEGG R02294; MetaNetX MNXR103048

4. nicotinamidase, EC 3.5.1.19
   H2O + Nicotinamide => Nicotinate + Ammonium  (cytosol)
   Genes: HMPREF1137_RS01630
   MetaNetX MNXR83458

5. NAPRTase, EC 2.4.2.11
   H+ + Nicotinate + 5-Phospho-alpha-D-ribose 1-diphosphate => Nicotinate D-ribonucleotide + Diphosphate  (cytosol)
   Genes: HMPREF1137_RS06545
   MetaNetX MNXR101910

6. Nicotinate-Nucleotide Adenylyltransferase, EC 2.7.7.1, 2.7.7.18
   ATP + H+ + Nicotinate D-ribonucleotide => Deamino-NAD+ + Diphosphate  (cytosol)
   Genes: HMPREF1137_RS02800
   Rhea 22863; KEGG R03005; MetaNetX MNXR101978

7. NAD synthase (nh3), EC 6.3.1.5, 6.3.5.1
   ATP + Deamino-NAD+ + Ammonium => AMP + H+ + NAD+ + Diphosphate  (cytosol)
   Genes: HMPREF1137_RS06730
   Rhea 21191; KEGG R00189; MetaNetX MNXR101897

8. NAD Synthase (Glutamine-Hydrolysing), EC 6.3.5.1
   ATP + Deamino-NAD+ + L-glutamine + H2O => AMP + L-glutamate + H+ + NAD+ + Diphosphate  (cytosol)
   Genes: HMPREF1137_RS06730
   Rhea 24387; KEGG R00257; MetaNetX MNXR97678

9. Nicotinate-nucleotide dimethylbenzimidazole phosphoribosyltransferase, EC 2.4.2.21
   5,6-Dimethylbenzimidazole + Nicotinate D-ribonucleotide => N1-(5-Phospho-alpha-D-ribosyl)-5,6-dimethylbenzimidazole + H+ + Nicotinate  (cytosol)
   MetaNetX MNXR3837

10. nucleotide phosphatase, EC 2.4.2.1
   H+ + Nicotinate + alpha-D-Ribose 1-phosphate <=> Nicotinate D-ribonucleoside + phosphate  (cytosol)
   Genes: HMPREF1137_RS04995 or HMPREF1137_RS06700
   MetaNetX MNXR3856

11. Nicotinate D-Ribonucleotide Phosphohydrolase, EC 3.1.3.-, 3.1.3.5
   H2O + Nicotinate D-ribonucleotide => Nicotinate D-ribonucleoside + phosphate  (cytosol)
   Genes: HMPREF1137_RS01960 or HMPREF1137_RS06660 or HMPREF1137_RS06655
   Rhea 30938; KEGG R03346; MetaNetX MNXR102027

Genes: HMPREF1137_RS03780, HMPREF1137_RS06730, HMPREF1137_RS06545, HMPREF1137_RS01630, HMPREF1137_RS02800, HMPREF1137_RS04995, HMPREF1137_RS06700, HMPREF1137_RS01960, HMPREF1137_RS06660, HMPREF1137_RS06655

Subsystem: NAD metabolism